One subsystem of iBM3063 (saranicolesousa/S4WC), a genome-scale metabolic model of Homo sapiens: 4 reactions and 2 genes.
The model file names no subsystems; reactions are grouped by the subsystem or pathway that their identifiers have in BiGG, VMH, KEGG or MetaCyc, so a group may be only a fragment of its pathway.

reaction | equation | compartment | EC | gene rule | PMID
D-Ornithine:oxygen oxidoreductase (deaminating) | H2O + oxygen + D-ornithine <-> hydrogen peroxide + ammonium + 5-amino-2-oxopentanoic acid | peroxisome | 1.4.3.3 | GSTM5 or GNRHR | -
D-Arginine:oxygen oxidoreductase (deaminating) | H2O + oxygen + D-arginine <-> hydrogen peroxide + ammonium + 5-guanidino-2-oxopentanoate | peroxisome | 1.4.3.3 | GSTM5 or GNRHR | -
D-Ornithine:oxygen oxidoreductase (deaminating) | H2O + oxygen + D-ornithine <-> ammonium + hydrogen peroxide + 5-amino-2-oxopentanoic acid | cytosol | 1.4.3.3 | - | -
D-Arginine:oxygen oxidoreductase (deaminating) | H2O + oxygen + D-arginine <-> ammonium + hydrogen peroxide + 5-guanidino-2-oxopentanoate | cytosol | 2.4.1.258 | - | -

Subsystem: D-Arginine and D-ornithine metabolism